Path2Models BMID000000142214: Carbon fixation pathways in prokaryotes
Organism: Vibrio cholerae serotype O1 (strain ATCC 39541 / Ogawa 395 / O395)
27 reactions and 76 genes.
The model assigns no subsystems; reactions are grouped by the KEGG pathway of their KEGG reaction, so a group may be only a fragment of its pathway. Arrows are two-way because the pipeline did not curate directions.

- ADP + phosphate + succinyl-CoA(5-) <=> CoA + succinate(2-) + ATP in the intracellular. Succinate:CoA ligase (ADP-forming) (EC 6.2.1.4, 6.2.1.5), encoded by VC395_2199 or VC395_2200. KEGG R00405.
- H(+) + succinate(2-) + FAD <=> H(+) + FADH2 + fumarate(2-) in the intracellular. Succinate:(acceptor) oxidoreductase (EC 1.3.5.1, 1.3.99.1), encoded by VC395_2203 or VC395_2204 or VC395_2205 or VC395_2206 or VC395_2769 or VC395_2770 or VC395_2771 or VC395_2772. KEGG R00408.
- H2O + fumarate(2-) <=> (S)-malate in the intracellular. (S)-malate hydro-lyase (fumarate-forming) (EC 4.2.1.2), encoded by VC395_1423 or VC395_1689 or MetaCyc_GI4W_1012_MONOMER or MetaCyc_GI4W_1267_MONOMER. KEGG R01082.
- H(+) + NADH(2-) + oxaloacetate <=> NAD(+) + (S)-malate in the intracellular. (S)-malate:NAD+ oxidoreductase (EC 1.1.1.299, 1.1.1.37, 1.1.1.38), encoded by VC395_0476 or MetaCyc_GI4W_2845_MONOMER. KEGG R00342.
- succinyl-CoA(5-) + (S)-malate <=> (S)-malyl-CoA + succinate(2-) in the intracellular. succinyl-CoA:malate CoA-transferase (EC 2.8.3.-), encoded by VC395_2199 or VC395_2200. KEGG R00406.
- H(+) + NADH(2-) + acetoacetyl-CoA(4-) <=> (S)-3-hydroxybutanoyl-CoA(4-) + NAD(+) in the intracellular. (S)-3-Hydroxybutanoyl-CoA:NAD+ oxidoreductase (EC 1.1.1.157, 1.1.1.211, 1.1.1.35), encoded by VC395_0197 or VC395_1061. KEGG R01975.
- H2O + crotonoyl-CoA(4-) <=> (S)-3-hydroxybutanoyl-CoA(4-) in the intracellular. (S)-3-Hydroxybutanoyl-CoA hydro-lyase (EC 4.2.1.-, 4.2.1.116, 4.2.1.17, 4.2.1.55), encoded by VC395_0197 or VC395_1061. KEGG R03026.
- H(+) + NADH(2-) + (6R)-5,10-methylenetetrahydrofolate <=> 5-methyltetrahydrofolate(2-) + NAD(+) in the intracellular. 5-methyltetrahydrofolate:NAD+ oxidoreductase (EC 1.5.1.20), encoded by VC395_2798 or MetaCyc_GI4W_2318_MONOMER. KEGG R07168.
- H2O + cis-aconitate(3-) <=> isocitrate(3-) in the intracellular. isocitrate hydro-lyase (cis-aconitate-forming) (EC 4.2.1.3), encoded by VC395_0621 or VC395_1457. KEGG R01900.
- CO(2) + 2-oxoglutarate + NADPH <=> NADP(+) + isocitrate(3-) in the intracellular. Isocitrate:NADP+ oxidoreductase (decarboxylating) (EC 1.1.1.42), encoded by VC395_1208. KEGG R00267.
- (6R)-5,10-methylenetetrahydrofolate + NADP(+) <=> (6R)-5,10-methenyltetrahydrofolate + NADPH in the intracellular. 5,10-methylenetetrahydrofolate:NADP+ oxidoreductase (EC 1.5.1.5), encoded by VC395_2057 or MetaCyc_GI4W_1618_MONOMER. KEGG R01220.
- H2O + (6R)-5,10-methenyltetrahydrofolate <=> H(+) + 10-formyltetrahydrofolate(2-) in the intracellular. 5,10-Methenyltetrahydrofolate 5-hydrolase (decyclizing) (EC 3.5.4.9, 6.3.4.3), encoded by VC395_2057 or MetaCyc_GI4W_1618_MONOMER. KEGG R01655.
- ATP + formate + (6S)-5,6,7,8-tetrahydrofolate <=> 10-formyltetrahydrofolate(2-) + ADP + phosphate in the intracellular. Formate:tetrahydrofolate ligase (ADP-forming) (EC 3.5.4.9, 6.3.4.3), encoded by VC395_A0701 or VC395_0305 or VC395_1347 or VC395_2343 or MetaCyc_GI4W_3419_MONOMER. KEGG R00943.
- formate + NADP(+) <=> CO(2) + NADPH in the intracellular. formate:NADP+ oxidoreductase (EC 1.2.1.2, 1.2.1.43), encoded by VC395_1630 or VC395_1631 or VC395_1632 or MetaCyc_GI4W_1210_MONOMER. KEGG R00134.
- H(+) + oxaloacetate + phosphate <=> CO(2) + H2O + phosphoenolpyruvate in the intracellular. phosphate:oxaloacetate carboxy-lyase (adding phosphate;phosphoenolpyruvate-forming) (EC 4.1.1.31), encoded by VC395_2759 or VC395_2850. KEGG R00345.
- H(+) + CO(2) + reduced ferredoxin + acetyl-CoA(4-) <=> CoA + oxidized ferredoxin + pyruvate in the intracellular. pyruvate:ferredoxin 2-oxidoreductase (CoA-acetylating) (EC 1.2.7.-, 1.2.7.1), encoded by VC395_1981 or VC395_2527 or VC395_2528 or VC395_2529 or VC395_2751 or VC395_A0794. KEGG R01196.
- 2 H(+) + CO(2) + 2 reduced ferredoxin + succinyl-CoA(5-) <=> CoA + 2 oxidized ferredoxin + 2-oxoglutarate in the intracellular. 2-oxoglutarate:ferredoxin oxidoreductase (decarboxylating) (EC 1.2.7.3), encoded by VC395_2201 or VC395_2202 or VC395_2527 or VC395_2751. KEGG R01197.
- H2O + pyruvate + ATP <=> 2 H(+) + AMP + phosphoenolpyruvate + phosphate in the intracellular. ATP:pyruvate,water phosphotransferase (EC 2.7.9.2), encoded by VC395_A1011 or VC395_0529 or VC395_2123 or VC395_A0604 or MetaCyc_GI4W_3116_MONOMER. KEGG R00199.
- pyruvate + ATP + bicarbonate <=> H(+) + oxaloacetate + ADP + phosphate in the intracellular. Pyruvate:carbon-dioxide ligase (ADP-forming) (EC 6.4.1.1), encoded by VC395_0566 or VC395_0567 or VC395_0568 or VC395_0809 or VC395_0810 or VC395_0811 or MetaCyc_GI4W_2711_MONOMER. KEGG R00344.
- CoA + citrate + ATP <=> acetyl-CoA(4-) + oxaloacetate + ADP + phosphate in the intracellular. acetyl-CoA:oxaloacetate C-acetyltransferase [(pro-S)-carboxymethyl-forming, ADP-phosphorylating] (EC 2.3.3.8, 4.1.3.6), encoded by VC395_2207 or VC395_0814 or VC395_0815 or VC395_0816. KEGG R00352.
- diphosphate(3-) + AMP + acetyl-CoA(4-) <=> CoA + acetate + ATP in the intracellular. Acetate:CoA ligase (AMP-forming) (EC 6.2.1.1), encoded by VC395_0342 or MetaCyc_GI4W_2714_MONOMER or MetaCyc_GI4W_3271_MONOMER. KEGG R00235.
- acetyl phosphate(2-) + ADP <=> acetate + ATP in the intracellular. ATP:acetate phosphotransferase (EC 2.7.2.1, 2.7.2.15), encoded by VC395_1113 or VC395_A0272 or MetaCyc_GI4W_710_MONOMER or MetaCyc_GI4W_3854_MONOMER. KEGG R00315.
- CoA + acetoacetyl-CoA(4-) <=> 2 acetyl-CoA(4-) in the intracellular. Acetyl-CoA:acetyl-CoA C-acetyltransferase (EC 2.3.1.16, 2.3.1.9), encoded by VC395_A0622. KEGG R00238.
- CoA + acetyl phosphate(2-) <=> acetyl-CoA(4-) + phosphate in the intracellular. acetyl-CoA:phosphate acetyltransferase (EC 2.3.1.8), encoded by VC395_1112 or MetaCyc_GI4W_709_MONOMER. KEGG R00230.
- H(+) + malonyl-CoA(5-) + ADP + phosphate <=> acetyl-CoA(4-) + ATP + bicarbonate in the intracellular. Acetyl-CoA:carbon-dioxide ligase (ADP-forming) (EC 6.4.1.2), encoded by VC395_0339 or VC395_0340 or VC395_1015 or VC395_2360. KEGG R00742.
- H2O + cis-aconitate(3-) <=> citrate in the intracellular. citrate hydro-lyase (cis-aconitate-forming) (EC 4.2.1.3, 4.2.1.4), encoded by VC395_0621 or VC395_1457 or MetaCyc_GI4W_242_MONOMER or MetaCyc_GI4W_1044_MONOMER. KEGG R01325.
- H2O + acryloyl-CoA(4-) <=> 3-hydroxypropanoyl-CoA(4-) in the intracellular. 3-Hydroxypropionyl-CoA hydro-lyase (EC 4.2.1.116, 4.2.1.17), encoded by VC395_0197 or VC395_1061. KEGG R03045.

Genes: VC395_0342, MetaCyc_GI4W_2714_MONOMER, MetaCyc_GI4W_3271_MONOMER, VC395_2199, VC395_2200, VC395_1423, VC395_1689, MetaCyc_GI4W_1012_MONOMER, MetaCyc_GI4W_1267_MONOMER, VC395_0621, VC395_1457, MetaCyc_GI4W_242_MONOMER, MetaCyc_GI4W_1044_MONOMER, VC395_0476, MetaCyc_GI4W_2845_MONOMER, VC395_0197, VC395_1061, VC395_A0622, VC395_1112, MetaCyc_GI4W_709_MONOMER, VC395_1113, VC395_A0272, MetaCyc_GI4W_710_MONOMER, MetaCyc_GI4W_3854_MONOMER, VC395_1208, VC395_2759, VC395_2850, VC395_A1011, VC395_0529, VC395_2123, VC395_A0604, MetaCyc_GI4W_3116_MONOMER, VC395_0339, VC395_0340, VC395_1015, VC395_2360, VC395_2203, VC395_2204, VC395_2205, VC395_2206, VC395_2769, VC395_2770, VC395_2771, VC395_2772, VC395_2798, MetaCyc_GI4W_2318_MONOMER, VC395_2057, MetaCyc_GI4W_1618_MONOMER, VC395_A0701, VC395_0305, VC395_1347, VC395_2343, MetaCyc_GI4W_3419_MONOMER, VC395_1981, VC395_2527, VC395_2528, VC395_2529, VC395_2751, VC395_A0794, VC395_2207, VC395_0814, VC395_0815, VC395_0816, VC395_0566, VC395_0567, VC395_0568, VC395_0809, VC395_0810, VC395_0811, MetaCyc_GI4W_2711_MONOMER, VC395_2201, VC395_2202, VC395_1630, VC395_1631, VC395_1632, MetaCyc_GI4W_1210_MONOMER